One subsystem of Lactobacillus rhamnosus MTCC 5462 (Tjmoutinho/Lactobacillus), a genome-scale metabolic model of Lacticaseibacillus rhamnosus MTCC 5462: 9 reactions and 24 genes.
The model file names no subsystems; reactions are grouped by the subsystem or pathway that their identifiers have in BiGG, VMH, KEGG or MetaCyc, so a group may be only a fragment of its pathway.

1. D-sorbitol-6-phosphate:NAD 2-oxidoreductase, EC 1.1.1.140
   NAD + Sorbitol 6-phosphate ⇌ NADH + H+ + D-fructose-6-phosphate  (cytosol)
   Genes: (947828_._9_._peg_._1819 or 947828_._9_._peg_._2088) or (947828_._9_._peg_._1819 or 947828_._9_._peg_._2088)

2. ATP:6-deoxy-L-galactose 1-phosphotransferase, EC 2.7.1.52
   ATP + L-Fucose ⇌ ADP + H+ + L-Fucose 1-phosphate  (cytosol)
   Genes: 947828_._9_._peg_._1707 or 947828_._9_._peg_._3646

3. ATP:D-fructose 1-phosphotransferase, EC 2.7.1.3
   ATP + D-Fructose ⇌ ADP + H+ + D-fructose-1-phosphate  (cytosol)
   Genes: 947828_._9_._peg_._725 or 947828_._9_._peg_._726 or 947828_._9_._peg_._727

4. ATP:D-fructose-1-phosphate 6-phosphotransferase, EC 2.7.1.56
   ATP + D-fructose-1-phosphate ⇌ ADP + H+ + D-fructose-1,6-bisphosphate  (cytosol)
   Genes: ((947828_._9_._peg_._1707 or 947828_._9_._peg_._3646) and (947828_._9_._peg_._1708 or 947828_._9_._peg_._2659 or 947828_._9_._peg_._2660)) or 947828_._9_._peg_._2640

5. D-Fructose 1-phosphate D-glyceraldehyde-3-phosphate-lyase, EC 4.1.2.13
   D-fructose-1-phosphate ⇌ Glycerone-phosphate + D-Glyceraldehyde  (cytosol)
   Genes: 947828_._9_._peg_._3488

6. L-Rhamnulose-1-phosphate lactaldehyde-lyase, EC 4.1.2.19
   L-Rhamnulose 1-phosphate ⇌ Glycerone-phosphate + L-Lactaldehyde  (cytosol)
   Genes: (947828_._9_._peg_._1721 or 947828_._9_._peg_._1722 or 947828_._9_._peg_._747 or 947828_._9_._peg_._748) or (947828_._9_._peg_._3626 or 947828_._9_._peg_._3627 or 947828_._9_._peg_._3628)

7. L-Rhamnose ketol-isomerase, EC 5.3.1.14
   L-Rhamnose ⇌ L-Rhamnulose  (cytosol)
   Genes: (947828_._9_._peg_._1723 or 947828_._9_._peg_._1725) or (947828_._9_._peg_._1723 or 947828_._9_._peg_._1725)

8. ATP:L-rhamnulose 1-phosphotransferase, EC 2.7.1.5
   ATP + L-Rhamnulose ⇌ ADP + H+ + L-Rhamnulose 1-phosphate  (cytosol)
   Genes: 947828_._9_._peg_._1726 or 947828_._9_._peg_._1727

9. D-Mannose 6-phosphate 1,6-phosphomutase, EC 5.4.2.8
   D-mannose-6-phosphate ⇌ D-Mannose1-phosphate  (cytosol)
   Genes: 947828_._9_._peg_._3023

Subsystem: Fructose and mannose metabolism